Porphyrin metabolism in Homo sapiens
Subsystem of blankName (saracardoso/Metabolic_Models), a genome-scale metabolic model of Homo sapiens. It holds 18 reactions and 18 genes.

1. MAR04657, EC 2.3.1.37
   2-amino-3-oxoadipate + H+ -> 5-aminolevulinate + CO2  (mitochondria)
   Genes: ALAS1 or ALAS2 or CPNE7
   Evidence: PMID 7592562
   KEGG R02270 Closed in the default model.

2. MAR04744, EC 4.2.1.24
   2 5-aminolevulinate -> H+ + 2 H2O + porphobilinogen  (cytosol)
   Genes: ALAD
   Evidence: PMID 15144063, 2394940
   Rhea 24065, 24064; KEGG R00036; MetaNetX MNXR103095 Closed in the default model.

3. MAR04746, EC 2.5.1.61
   H2O + 4 porphobilinogen -> 4 H+ + hydroxymethylbilane + 4 NH3  (cytosol)
   Genes: HMBS
   Evidence: PMID 1418238
   Rhea 13186, 13185; KEGG R00084; MetaNetX MNXR100658

4. MAR04748, EC 4.2.1.75
   hydroxymethylbilane -> H2O + uroporphyrinogen III  (cytosol)
   Genes: UROS
   Evidence: PMID 3138984, 6466301, 7092213
   Rhea 18966, 18965; KEGG R03165; MetaNetX MNXR105139 Closed in the default model.

5. MAR04750, EC 4.1.1.37
   4 H+ + uroporphyrinogen III -> 4 CO2 + coproporphyrinogen III  (cytosol)
   Genes: UROD
   Rhea 19866, 19865; KEGG R03197; MetaNetX MNXR105140

6. MAR04752, EC 1.3.3.3
   coproporphyrinogen III + 2 H+ + O2 -> 2 CO2 + 2 H2O + protoporphyrinogen IX  (cytosol)
   Genes: CPOX
   Evidence: PMID 11248690, 16176984, 16239244
   Rhea 18258, 18257; KEGG R03220; MetaNetX MNXR96880

7. MAR04757, EC 1.3.3.4
   3 O2 + protoporphyrinogen IX -> 3 H2O2 + protoporphyrin  (cytosol)
   Genes: PPOX
   KEGG R03222; MetaNetX MNXR103128 Closed in the default model.

8. MAR04770
   coproporphyrin III + 6 H+ <-> coproporphyrinogen III  (cytosol)
   Evidence: PMID 11281297

9. MAR04769
   6 H+ + uroporphyrin I <-> uroporphyrinogen III  (cytosol)
   Evidence: PMID 11281297

10. MAR04771
   H2O + uroporphyrinogen I <-> hydroxymethylbilane  (cytosol)
   KEGG R03166; MetaNetX MNXR105136

11. MAR04755, EC 1.3.3.4
   3 O2 + protoporphyrinogen IX -> 3 H2O2 + protoporphyrin  (mitochondria)
   Genes: PPOX
   Evidence: PMID 14535846, 16621625, 9578577
   KEGG R03222; MetaNetX MNXR103128, MNXR103132 Closed in the default model.

12. MAR04758, EC 4.99.1.1
   Fe2+ [mitochondria] + protoporphyrin [mitochondria] -> 2 H+ [cytosol] + heme [mitochondria]
   Genes: FECH
   Evidence: PMID 11175906, 11215517, 11853551, 11947230, 1624416, 182145, 2310748, 3196293, 3702737, 406931, 6425295, 7309736, 8818224, 9712849, 9808757
   Rhea 22586, 22584; KEGG R00310; MetaNetX MNXR99471 Closed in the default model.

13. MAR04764, EC 1.3.1.24
   biliverdin + H+ + NADH -> bilirubin + NAD+  (cytosol)
   Genes: BLVRB or BLVRA
   KEGG R02391; MetaNetX MNXR96260

14. MAR04772, EC 4.1.1.37
   4 H+ + uroporphyrinogen I -> 4 CO2 + coproporphyrinogen I  (cytosol)
   Genes: UROD
   Evidence: PMID 17360334
   Rhea 31240, 31239; KEGG R04972; MetaNetX MNXR105141, MNXR105381

15. MAR04773
   coproporphyrin I + 6 H+ <-> coproporphyrinogen I  (cytosol)
   Evidence: PMID 11281297
   MetaNetX MNXR103784

16. MAR08634, EC 1.5.1.30, 1.3.1.24
   biliverdin + H+ + NADPH -> bilirubin + NADP+  (cytosol)
   Genes: BLVRB or BLVRA
   KEGG R02393; MetaNetX MNXR96259 Closed in the default model.

17. MAR03991, EC 1.16.3.1
   4 Fe2+ + 4 H+ + O2 -> 4 Fe3+ + 2 H2O  (extracellular)
   Genes: CP or HPS3 or FXN or FTH1 or FTMT
   Evidence: PMID 16405854, 2154449, 9162052, 9722559
   KEGG R00078; MetaNetX MNXR99561

18. MAR06395, EC 1.-.-.-
   ascorbate + 2 Fe3+ -> dehydroascorbic acid + 2 Fe2+ + 2 H+  (extracellular)
   Genes: CYBRD1
   MetaNetX MNXR99523 Closed in the default model.